SRR9205621.asm1 (Gibbons-Lab/2021_microbiome_course_data): Murein Biosynthesis
Organism: an organism or community that the file does not name
9 reactions and 5 genes.
The model file names no subsystems; reactions are grouped by the subsystem or pathway that their identifiers have in BiGG, VMH, KEGG or MetaCyc, so a group may be only a fragment of its pathway.

1. Murein D,D-carboxypeptidase (murein5p4p) (periplasm), EC 3.4.16.4
   H2O + Two linked disacharide pentapeptide and tetrapeptide murein units (uncrosslinked, middle of chain) → D-Alanine + Two linked disacharide tetrapeptide murein units (uncrosslinked, middle of chain)  (periplasm)
   MetaNetX MNXR143208

2. Murein polymerizing transglycosylase
   2 Undecaprenyl-diphospho-N-acetylmuramoyl-(N-acetylglucosamine)-L-ala-D-glu-meso-2,6-diaminopimeloyl-D-ala-D-ala [cytosol] → 2 H+ [cytosol] + Two linked disacharide pentapeptide murein units (uncrosslinked, middle of chain) [periplasm] + 2 Undecaprenyl diphosphate [cytosol]
   Genes: k141_19_268 or k141_46_11 or k141_77_40 or (k141_19_268 and k141_46_11) or (k141_46_11 and k141_77_40)
   MetaNetX MNXR143249

3. Murein crosslinking transpeptidase 1A:(A2pm->D-ala) (periplasm)
   Two linked disacharide pentapeptide murein units (uncrosslinked, middle of chain) → D-Alanine + Two disacharide linked murein units, pentapeptide crosslinked tetrapeptide (A2pm->D-ala) (middle of chain)  (periplasm)
   Genes: k141_19_268 or k141_46_10 or k141_49_181 or (k141_19_268 and k141_49_181)
   MetaNetX MNXR101426

4. Murein L,D-carboxypeptidase (murein5px4p) (periplasm), EC 3.4.17.13
   H2O + Two disacharide linked murein units, pentapeptide crosslinked tetrapeptide (A2pm->D-ala) (middle of chain) → D-Alanyl-D-alanine + Two disacharide linked murein units, tripeptide crosslinked tetrapeptide (A2pm->D-ala) (middle of chain)  (periplasm)
   MetaNetX MNXR143237

5. Murein crosslinking transpeptidase 1B:(A2pm->A2pm) (periplasm)
   Two linked disacharide pentapeptide murein units (uncrosslinked, middle of chain) → D-Alanyl-D-alanine + Two disacharide linked murein units, pentapeptide corsslinked tripeptide (A2pm->A2pm) (middle of chain)  (periplasm)
   Genes: k141_19_268 or k141_46_10 or k141_49_181
   MetaNetX MNXR143204

6. Murein L,D-carboxypeptidase (murein5px3p) (periplasm), EC 3.4.17.13
   H2O + Two disacharide linked murein units, pentapeptide corsslinked tripeptide (A2pm->A2pm) (middle of chain) → D-Alanyl-D-alanine + Two disacharide linked murein units, tripeptide crosslinked tripeptide (A2pm->A2pm) (middle of chain)  (periplasm)
   MetaNetX MNXR143241

7. Murein polymerizing transglycosylase 2 (three linked units)
   Two linked disacharide pentapeptide murein units (uncrosslinked, middle of chain) [periplasm] + Undecaprenyl-diphospho-N-acetylmuramoyl-(N-acetylglucosamine)-L-ala-D-glu-meso-2,6-diaminopimeloyl-D-ala-D-ala [cytosol] → H+ [cytosol] + Three linked disacharide pentapeptide murein units (uncrosslinked, middle of chain) [periplasm] + Undecaprenyl diphosphate [cytosol]
   Genes: k141_19_268 or k141_46_11 or k141_77_40 or (k141_19_268 and k141_46_11) or (k141_46_11 and k141_77_40)
   MetaNetX MNXR143250

8. Murein crosslinking transpeptidase 1A:(A2pm->D-ala) (periplasm)
   Three linked disacharide pentapeptide murein units (uncrosslinked, middle of chain) → 2 D-Alanine + Three disacharide linked murein units (pentapeptide crosslinked tetrapeptide (A2pm->D-ala) tetrapeptide corsslinked tetrapeptide (A2pm->D-ala)) (middle of chain)  (periplasm)
   Genes: k141_19_268 or k141_46_10 or k141_49_181 or (k141_19_268 and k141_49_181)
   MetaNetX MNXR143205

9. Murein D,D-carboxypeptidase (murein5px4px4p) (periplasm), EC 3.4.16.4
   H2O + Three disacharide linked murein units (pentapeptide crosslinked tetrapeptide (A2pm->D-ala) tetrapeptide corsslinked tetrapeptide (A2pm->D-ala)) (middle of chain) → D-Alanine + Three disacharide linked murein units (tetrapeptide crosslinked tetrapeptide (A2pm->D-ala) & tetrapeptide corsslinked tetrapeptide (A2pm->D-ala)) (middle of chain)  (periplasm)
   MetaNetX MNXR143207